akk_GCF_026072915.1 (Zhangjyfree/fast-mic-manuscript), a genome-scale metabolic model of an organism or community that the file does not name: subsystems with one or two reactions (part 1 of 3)

1. diphosphate phosphohydrolase, EC 3.6.1.1
   H2O + PPi → 2 Phosphate + H+  (cytosol)
   Genes: NZ_AP025943_1_515 or NZ_AP025943_1_657
2. Triphosphate phosphohydrolase, EC 3.6.1.1
   H2O + Triphosphate → PPi + Phosphate + H+  (cytosol)
   Genes: NZ_AP025943_1_515 or NZ_AP025943_1_657
Subsystem: PPI-HYD

1. diphosphate phosphohydrolase, EC 3.6.1.1
   H2O + PPi → 2 Phosphate + H+  (cytosol)
   Genes: NZ_AP025943_1_515 or NZ_AP025943_1_657
2. Triphosphate phosphohydrolase, EC 3.6.1.1
   H2O + Triphosphate → PPi + Phosphate + H+  (cytosol)
   Genes: NZ_AP025943_1_515 or NZ_AP025943_1_657
Subsystem: (aminomethyl)phosphonate degradation

1. diphosphate phosphohydrolase, EC 3.6.1.1
   H2O + PPi → 2 Phosphate + H+  (cytosol)
   Genes: NZ_AP025943_1_515 or NZ_AP025943_1_657
2. Triphosphate phosphohydrolase, EC 3.6.1.1
   H2O + Triphosphate → PPi + Phosphate + H+  (cytosol)
   Genes: NZ_AP025943_1_515 or NZ_AP025943_1_657
Subsystem: glyphosate degradation III

1. glyoxylate carboxy-lyase (dimerizing; tartronate-semialdehyde-forming), EC 4.1.1.47
   H+ + 2 Glyoxalate → CO2 + Tartronate semialdehyde  (cytosol)
   Genes: NZ_AP025943_1_90
Subsystem: glycolate and glyoxylate degradation I

1. pyruvate:thiamin diphosphate acetaldehydetransferase (decarboxylating), EC 2.2.1.6
   H+ + Pyruvate + TPP → CO2 + 2-Hydroxyethyl-ThPP  (cytosol)
   Genes: NZ_AP025943_1_90 and NZ_AP025943_1_908
2. Glycerol:NAD+ oxidoreductase, EC 1.1.1.21
   NAD + Glycerol ⇌ H+ + NADH + D-Glyceraldehyde  (cytosol)
   Genes: NZ_AP025943_1_230 or NZ_AP025943_1_2344 or NZ_AP025943_1_900
Subsystem: pyruvate fermentation to ethanol II

1. pyruvate:thiamin diphosphate acetaldehydetransferase (decarboxylating), EC 2.2.1.6
   H+ + Pyruvate + TPP → CO2 + 2-Hydroxyethyl-ThPP  (cytosol)
   Genes: NZ_AP025943_1_90 and NZ_AP025943_1_908
2. pyruvate decarboxylase (acetoin-forming)
   H+ + Pyruvate + Acetaldehyde → CO2 + ACTN  (cytosol)
   Genes: NZ_AP025943_1_1718
Subsystem: pyruvate fermentation to acetoin III

1. porphobilinogen:(4-[2-carboxyethyl]-3-[carboxymethyl]pyrrol-2-yl)methyltransferase (hydrolysing), EC 2.5.1.61
   H2O + 4 Porphobilinogen → 4 NH3 + Hydroxymethylbilane  (cytosol)
Subsystem: dipyrromethane cofactor biosynthesis

1. ATP phosphohydrolase (protein-secreting), EC 7.1.2.2
   H2O + ATP → Phosphate + H+ + ADP  (cytosol)
   Genes: NZ_AP025943_1_1360
2. Na+ F1FO ATP synthase, EC 7.2.2.1
   Phosphate [cytosol] + H+ [cytosol] + ADP [cytosol] + 4 Na+ [extracellular space] → H2O [cytosol] + ATP [cytosol] + 4 Na+ [cytosol]
   Genes: NZ_AP025943_1_1360
Subsystem: NA-F0F1ATPSYN

1. ATP phosphohydrolase (protein-secreting), EC 7.1.2.2
   H2O + ATP → Phosphate + H+ + ADP  (cytosol)
   Genes: NZ_AP025943_1_1360
2. phosphate-transporting ATPase, EC 3.6.3.27, 3.A.1.7.-, 7.3.2.1
   H2O [cytosol] + ATP [cytosol] + Phosphate [extracellular space] → 2 Phosphate [cytosol] + H+ [cytosol] + ADP [cytosol]
   Genes: NZ_AP025943_1_361 or NZ_AP025943_1_444 or NZ_AP025943_1_449
Subsystem: PI-ABC-TRANS

1. ATP phosphohydrolase (protein-secreting), EC 7.1.2.2
   H2O + ATP → Phosphate + H+ + ADP  (cytosol)
   Genes: NZ_AP025943_1_1360
Subsystem: arsenate detoxification III (mycothiol)

1. ATP phosphohydrolase (protein-secreting), EC 7.1.2.2
   H2O + ATP → Phosphate + H+ + ADP  (cytosol)
   Genes: NZ_AP025943_1_1360
Subsystem: poly(ribitol phosphate) wall teichoic acid biosynthesis I (B. subtilis)

1. ATP phosphohydrolase (protein-secreting), EC 7.1.2.2
   H2O + ATP → Phosphate + H+ + ADP  (cytosol)
   Genes: NZ_AP025943_1_1360
Subsystem: poly(ribitol phosphate) wall teichoic acid biosynthesis II (S. aureus)

1. ATP phosphohydrolase (protein-secreting), EC 7.1.2.2
   H2O + ATP → Phosphate + H+ + ADP  (cytosol)
   Genes: NZ_AP025943_1_1360
Subsystem: poly(3-O-beta-D-glucopyranosyl-N-acetylgalactosamine 1-phosphate) wall teichoic acid biosynthesis

1. ATP phosphohydrolase (protein-secreting), EC 7.1.2.2
   H2O + ATP → Phosphate + H+ + ADP  (cytosol)
   Genes: NZ_AP025943_1_1360
Subsystem: arsenate detoxification II

1. ATP phosphohydrolase (protein-secreting), EC 7.1.2.2
   H2O + ATP → Phosphate + H+ + ADP  (cytosol)
   Genes: NZ_AP025943_1_1360
Subsystem: molybdenum cofactor biosynthesis

1. ATP phosphohydrolase (protein-secreting), EC 7.1.2.2
   H2O + ATP → Phosphate + H+ + ADP  (cytosol)
   Genes: NZ_AP025943_1_1360
Subsystem: roxarsone degradation I

1. ATP phosphohydrolase (protein-secreting), EC 7.1.2.2
   H2O + ATP → Phosphate + H+ + ADP  (cytosol)
   Genes: NZ_AP025943_1_1360
2. phosphate-transporting ATPase, EC 3.6.3.27, 3.A.1.7.-, 7.3.2.1
   H2O [cytosol] + ATP [cytosol] + Phosphate [extracellular space] → 2 Phosphate [cytosol] + H+ [cytosol] + ADP [cytosol]
   Genes: NZ_AP025943_1_361 or NZ_AP025943_1_444 or NZ_AP025943_1_449
Subsystem: arsenate detoxification I

1. ATP phosphohydrolase (protein-secreting), EC 7.1.2.2
   H2O + ATP → Phosphate + H+ + ADP  (cytosol)
   Genes: NZ_AP025943_1_1360
Subsystem: PWY-8421

1. ATP phosphohydrolase (protein-secreting), EC 7.1.2.2
   H2O + ATP → Phosphate + H+ + ADP  (cytosol)
   Genes: NZ_AP025943_1_1360
Subsystem: PWY-8422

1. ATP phosphohydrolase (protein-secreting), EC 7.1.2.2
   H2O + ATP → Phosphate + H+ + ADP  (cytosol)
   Genes: NZ_AP025943_1_1360
Subsystem: PWY-8423

1. ATP phosphohydrolase (protein-secreting), EC 7.1.2.2
   H2O + ATP → Phosphate + H+ + ADP  (cytosol)
   Genes: NZ_AP025943_1_1360
Subsystem: PWY2B4Q-9

1. ATP phosphohydrolase (protein-secreting), EC 7.1.2.2
   H2O + ATP → Phosphate + H+ + ADP  (cytosol)
   Genes: NZ_AP025943_1_1360
Subsystem: poly(glycerol phosphate) wall teichoic acid biosynthesis

1. NAD+ phosphohydrolase, EC 3.6.1.23, 3.6.1.9
   H2O + NAD → 2 H+ + AMP + Nicotinamide ribonucleotide  (cytosol)
   Genes: NZ_AP025943_1_657 or NZ_AP025943_1_678
2. Deamino-NAD+ nucleotidohydrolase, EC 3.6.1.23, 3.6.1.9
   H2O + Deamido-NAD → 2 H+ + AMP + Nicotinate ribonucleotide  (cytosol)
   Genes: NZ_AP025943_1_657 or NZ_AP025943_1_678
Subsystem: NAD salvage pathway III (to nicotinamide riboside)

1. polyphosphate kinase, EC 2.7.4.1
   PPi + ATP ⇌ ADP + Triphosphate  (cytosol)
   Genes: NZ_AP025943_1_1123
2. polyphosphate kinase, EC 2.7.4.1
   Phosphate + ATP → PPi + ADP  (cytosol)
   Genes: NZ_AP025943_1_1123
Subsystem: polyphosphate metabolism

1. ATP:nicotinamide-nucleotide adenylyltransferase, EC 2.7.7.18
   ATP + Nicotinamide ribonucleotide ⇌ PPi + NAD  (cytosol)
2. ATP:nicotinamide-nucleotide adenylyltransferase, EC 2.7.7.18
   ATP + Nicotinate ribonucleotide ⇌ PPi + Deamido-NAD  (cytosol)
Subsystem: NAD biosynthesis III (from nicotinamide)

1. ATP:nicotinamide-nucleotide adenylyltransferase, EC 2.7.7.18
   ATP + Nicotinamide ribonucleotide ⇌ PPi + NAD  (cytosol)
2. ATP:nicotinamide-nucleotide adenylyltransferase, EC 2.7.7.18
   ATP + Nicotinate ribonucleotide ⇌ PPi + Deamido-NAD  (cytosol)
Subsystem: NAD salvage pathway IV (from nicotinamide riboside)

1. Carbon-dioxide:ammonia ligase (ADP-forming,carbamate-phosphorylating), EC 6.3.4.16
   H2O + CO2 + NH3 + 2 ATP → Phosphate + 3 H+ + 2 ADP + Carbamoylphosphate  (cytosol)
   Genes: NZ_AP025943_1_1310 or NZ_AP025943_1_702
Subsystem: guadinomine B biosynthesis

1. ATP:L-methionine S-adenosyltransferase, EC 2.5.1.6
   H2O + ATP + L-Methionine → PPi + Phosphate + H+ + S-Adenosyl-L-methionine  (cytosol)
   Genes: NZ_AP025943_1_1247
2. ATP:L-selenomethione S-adenosyltransferase, EC 2.5.1.6
   H2O + ATP + Selenomethionine → PPi + Phosphate + H+ + Se-Adenosylselenomethionine  (cytosol)
   Genes: NZ_AP025943_1_1247
Subsystem: S-adenosyl-L-methionine biosynthesis

1. pyruvate:NAD+ 2-oxidoreductase (CoA-acetylating), EC 1.8.1.4
   Pyruvate + NAD + CoA → CO2 + NADH + Acetyl-CoA  (cytosol)
   Genes: NZ_AP025943_1_908
Subsystem: pyruvate fermentation to acetate II

1. (S)-malate:NAD+ oxidoreductase (decarboxylating), EC 1.1.1.38
   NAD + L-Malate → CO2 + Pyruvate + NADH  (cytosol)
   Genes: NZ_AP025943_1_2184
2. oxaloacetate carboxy-lyase (pyruvate-forming), EC 1.1.1.40
   H+ + Oxaloacetate → CO2 + Pyruvate  (cytosol)
   Genes: NZ_AP025943_1_1727 or NZ_AP025943_1_1982 or NZ_AP025943_1_2184
Subsystem: L-carnitine degradation III

1. (S)-malate:NAD+ oxidoreductase (decarboxylating), EC 1.1.1.38
   NAD + L-Malate → CO2 + Pyruvate + NADH  (cytosol)
   Genes: NZ_AP025943_1_2184
2. oxaloacetate carboxy-lyase (pyruvate-forming), EC 1.1.1.40
   H+ + Oxaloacetate → CO2 + Pyruvate  (cytosol)
   Genes: NZ_AP025943_1_1727 or NZ_AP025943_1_1982 or NZ_AP025943_1_2184
Subsystem: L-malate degradation II

1. L-serine ammonia-lyase, EC 4.3.1.19
   L-Serine → Pyruvate + NH3  (cytosol)
2. 2-iminopropanoate deaminase, EC 3.5.99.10
   H2O + 2-iminiopropanoate → Pyruvate + NH3  (cytosol)
Subsystem: L-serine degradation

1. L-Glutamate:NAD+ oxidoreductase (deaminating), EC 1.4.1.3
   H2O + NAD + L-Glutamate ⇌ H+ + NH3 + NADH + 2-Oxoglutarate  (cytosol)
   Genes: NZ_AP025943_1_1955
2. (R)-Lactate:NAD+ oxidoreductase, EC 1.1.1.28
   NAD + D-Lactate ⇌ H+ + Pyruvate + NADH  (cytosol)
   Genes: NZ_AP025943_1_1049
Subsystem: L-alanine degradation II (to D-lactate)

1. L-Glutamate:NAD+ oxidoreductase (deaminating), EC 1.4.1.3
   H2O + NAD + L-Glutamate ⇌ H+ + NH3 + NADH + 2-Oxoglutarate  (cytosol)
   Genes: NZ_AP025943_1_1955
Subsystem: L-glutamate degradation I

1. L-Glutamate:NAD+ oxidoreductase (deaminating), EC 1.4.1.3
   H2O + NAD + L-Glutamate ⇌ H+ + NH3 + NADH + 2-Oxoglutarate  (cytosol)
   Genes: NZ_AP025943_1_1955
2. L-Glutamate:NADP+ oxidoreductase (deaminating), EC 1.4.1.3, 1.4.1.4
   H2O + NADP + L-Glutamate ⇌ H+ + NH3 + NADPH + 2-Oxoglutarate  (cytosol)
   Genes: NZ_AP025943_1_1312 or NZ_AP025943_1_1955
Subsystem: L-glutamate biosynthesis II

1. L-Glutamate:NAD+ oxidoreductase (deaminating), EC 1.4.1.3
   H2O + NAD + L-Glutamate ⇌ H+ + NH3 + NADH + 2-Oxoglutarate  (cytosol)
   Genes: NZ_AP025943_1_1955
Subsystem: 4-aminobutanoate degradation V

1. L-Glutamate:NAD+ oxidoreductase (deaminating), EC 1.4.1.3
   H2O + NAD + L-Glutamate ⇌ H+ + NH3 + NADH + 2-Oxoglutarate  (cytosol)
   Genes: NZ_AP025943_1_1955
2. L-Glutamate:NADP+ oxidoreductase (deaminating), EC 1.4.1.3, 1.4.1.4
   H2O + NADP + L-Glutamate ⇌ H+ + NH3 + NADPH + 2-Oxoglutarate  (cytosol)
   Genes: NZ_AP025943_1_1312 or NZ_AP025943_1_1955
Subsystem: L-glutamate degradation X

1. L-Glutamate:NAD+ oxidoreductase (deaminating), EC 1.4.1.3
   H2O + NAD + L-Glutamate ⇌ H+ + NH3 + NADH + 2-Oxoglutarate  (cytosol)
   Genes: NZ_AP025943_1_1955
Subsystem: ethene biosynthesis IV (engineered)

1. L-Glutamate:NADP+ oxidoreductase (deaminating), EC 1.4.1.3, 1.4.1.4
   H2O + NADP + L-Glutamate ⇌ H+ + NH3 + NADPH + 2-Oxoglutarate  (cytosol)
   Genes: NZ_AP025943_1_1312 or NZ_AP025943_1_1955
Subsystem: L-glutamine degradation II

1. L-Glutamate:NADP+ oxidoreductase (deaminating), EC 1.4.1.3, 1.4.1.4
   H2O + NADP + L-Glutamate ⇌ H+ + NH3 + NADPH + 2-Oxoglutarate  (cytosol)
   Genes: NZ_AP025943_1_1312 or NZ_AP025943_1_1955
Subsystem: L-glutamate biosynthesis III

1. acetyl-CoA:2-oxoglutarate C-acetyltransferase (thioester-hydrolysing, carboxymethyl forming), EC 2.3.3.14
   H+ + CoA + Homocitrate ⇌ H2O + Acetyl-CoA + 2-Oxoglutarate  (cytosol)
   Genes: NZ_AP025943_1_1896 or NZ_AP025943_1_1912
Subsystem: coenzyme B biosynthesis

1. acetyl-CoA:2-oxoglutarate C-acetyltransferase (thioester-hydrolysing, carboxymethyl forming), EC 2.3.3.14
   H+ + CoA + Homocitrate ⇌ H2O + Acetyl-CoA + 2-Oxoglutarate  (cytosol)
   Genes: NZ_AP025943_1_1896 or NZ_AP025943_1_1912
Subsystem: FeMo cofactor biosynthesis

1. oxalate:oxygen oxidoreductase, EC 1.2.3.4
   2 H+ + O2 + Oxalate → 2 CO2 + H2O2  (cytosol)
   Genes: NZ_AP025943_1_1362 or NZ_AP025943_1_1568 or NZ_AP025943_1_372
Subsystem: oxalate degradation IV

1. UDP-glucose:NAD+ 6-oxidoreductase, EC 1.1.1.22
   H2O + 2 NAD + UDP-glucose ⇌ 3 H+ + 2 NADH + UDPglucuronate  (cytosol)
   Genes: NZ_AP025943_1_344
Subsystem: UDP-alpha-D-glucuronate biosynthesis (from UDP-glucose)

1. UDP-glucose:NAD+ 6-oxidoreductase, EC 1.1.1.22
   H2O + 2 NAD + UDP-glucose ⇌ 3 H+ + 2 NADH + UDPglucuronate  (cytosol)
   Genes: NZ_AP025943_1_344
2. UDP-N-acetyl-D-glucosamine 4-epimerase, EC 5.1.3.2
   UDP-N-acetylglucosamine ⇌ UDP-N-acetyl-D-galactosamine  (cytosol)
   Genes: NZ_AP025943_1_1523
Subsystem: teichuronic acid biosynthesis (B. subtilis 168)

1. L-Alanine:glyoxylate aminotransferase, EC 2.6.1.44
   Glyoxalate + L-Alanine → Pyruvate + Glycine  (cytosol)
   Genes: NZ_AP025943_1_1378 or NZ_AP025943_1_1401 or NZ_AP025943_1_152 or NZ_AP025943_1_2500 or NZ_AP025943_1_831 or NZ_AP025943_1_927
Subsystem: glycine biosynthesis III

1. Succinate:CoA ligase (ADP-forming), EC 6.2.1.5
   ATP + CoA + Succinate ⇌ Phosphate + ADP + Succinyl-CoA  (cytosol)
   Genes: NZ_AP025943_1_2132 and NZ_AP025943_1_2133
2. Itaconate:CoA ligase (ADP-forming), EC 6.2.1.5
   H+ + ATP + CoA + Itaconate ⇌ Phosphate + ADP + Itaconyl-CoA  (cytosol)
   Genes: NZ_AP025943_1_2132 and NZ_AP025943_1_2133
Subsystem: adipate biosynthesis

1. Succinate:CoA ligase (ADP-forming), EC 6.2.1.5
   ATP + CoA + Succinate ⇌ Phosphate + ADP + Succinyl-CoA  (cytosol)
   Genes: NZ_AP025943_1_2132 and NZ_AP025943_1_2133
2. Itaconate:CoA ligase (ADP-forming), EC 6.2.1.5
   H+ + ATP + CoA + Itaconate ⇌ Phosphate + ADP + Itaconyl-CoA  (cytosol)
   Genes: NZ_AP025943_1_2132 and NZ_AP025943_1_2133
Subsystem: adipate degradation

1. UDP-N-acetyl-D-glucosamine 4-epimerase, EC 5.1.3.2
   UDP-N-acetylglucosamine ⇌ UDP-N-acetyl-D-galactosamine  (cytosol)
   Genes: NZ_AP025943_1_1523
Subsystem: UDP-N-acetyl-D-galactosamine biosynthesis I

1. GTP 7,8-8,9-dihydrolase (diphosphate-forming), EC 3.5.4.25
   3 H2O + GTP → PPi + 3 H+ + Formate + 2,5-Diamino-6-(5'-phosphoribosylamino)-4-pyrimidineone  (cytosol)
   Genes: NZ_AP025943_1_1453
2. 2-amino-4-hydroxy-6-(D-erythro-1,2,3-trihydroxypropyl)-7,8-dihydropteridine glycolaldehyde-lyase, EC 4.1.2.25
   Dihydroneopterin → Glycolaldehyde + 6-hydroxymethyl dihydropterin  (cytosol)
Subsystem: 6-hydroxymethyl-dihydropterin diphosphate biosynthesis III (Chlamydia)

1. ATP:L-aspartate 4-phosphotransferase, EC 2.7.2.4
   ATP + L-Aspartate ⇌ ADP + 4-Phospho-L-aspartate  (cytosol)
   Genes: NZ_AP025943_1_2313
2. L-Aspartate-4-semialdehyde:NADP+ oxidoreductase (phosphorylating), EC 1.2.1.11
   Phosphate + NADP + L-Aspartate4-semialdehyde ⇌ H+ + NADPH + 4-Phospho-L-aspartate  (cytosol)
   Genes: NZ_AP025943_1_485
Subsystem: spermidine biosynthesis II

1. ATP:L-aspartate 4-phosphotransferase, EC 2.7.2.4
   ATP + L-Aspartate ⇌ ADP + 4-Phospho-L-aspartate  (cytosol)
   Genes: NZ_AP025943_1_2313
2. L-Aspartate-4-semialdehyde:NADP+ oxidoreductase (phosphorylating), EC 1.2.1.11
   Phosphate + NADP + L-Aspartate4-semialdehyde ⇌ H+ + NADPH + 4-Phospho-L-aspartate  (cytosol)
   Genes: NZ_AP025943_1_485
Subsystem: PWY-6559-2

1. ATP:L-aspartate 4-phosphotransferase, EC 2.7.2.4
   ATP + L-Aspartate ⇌ ADP + 4-Phospho-L-aspartate  (cytosol)
   Genes: NZ_AP025943_1_2313
2. L-Aspartate-4-semialdehyde:NADP+ oxidoreductase (phosphorylating), EC 1.2.1.11
   Phosphate + NADP + L-Aspartate4-semialdehyde ⇌ H+ + NADPH + 4-Phospho-L-aspartate  (cytosol)
   Genes: NZ_AP025943_1_485
Subsystem: grixazone biosynthesis

1. ATP:L-aspartate 4-phosphotransferase, EC 2.7.2.4
   ATP + L-Aspartate ⇌ ADP + 4-Phospho-L-aspartate  (cytosol)
   Genes: NZ_AP025943_1_2313
2. L-Aspartate-4-semialdehyde:NADP+ oxidoreductase (phosphorylating), EC 1.2.1.11
   Phosphate + NADP + L-Aspartate4-semialdehyde ⇌ H+ + NADPH + 4-Phospho-L-aspartate  (cytosol)
   Genes: NZ_AP025943_1_485
Subsystem: L-methionine biosynthesis IV

1. ATP:L-aspartate 4-phosphotransferase, EC 2.7.2.4
   ATP + L-Aspartate ⇌ ADP + 4-Phospho-L-aspartate  (cytosol)
   Genes: NZ_AP025943_1_2313
2. L-Aspartate-4-semialdehyde:NADP+ oxidoreductase (phosphorylating), EC 1.2.1.11
   Phosphate + NADP + L-Aspartate4-semialdehyde ⇌ H+ + NADPH + 4-Phospho-L-aspartate  (cytosol)
   Genes: NZ_AP025943_1_485
Subsystem: platensimycin biosynthesis

1. ATP:L-aspartate 4-phosphotransferase, EC 2.7.2.4
   ATP + L-Aspartate ⇌ ADP + 4-Phospho-L-aspartate  (cytosol)
   Genes: NZ_AP025943_1_2313
2. L-Aspartate-4-semialdehyde:NADP+ oxidoreductase (phosphorylating), EC 1.2.1.11
   Phosphate + NADP + L-Aspartate4-semialdehyde ⇌ H+ + NADPH + 4-Phospho-L-aspartate  (cytosol)
   Genes: NZ_AP025943_1_485
Subsystem: cremeomycin biosynthesis

1. L-Asparagine amidohydrolase, EC 3.5.1.38, 3.5.1.2
   H2O + L-Asparagine → NH3 + L-Aspartate  (cytosol)
   Genes: NZ_AP025943_1_1952
Subsystem: PWY-8402

1. L-aspartate 1-carboxy-lyase (beta-alanine-forming), EC 4.1.1.15
   H+ + L-Aspartate → CO2 + beta-Alanine  (cytosol)
   Genes: NZ_AP025943_1_1515
Subsystem: beta-alanine biosynthesis III

1. L-Aspartate ammonia-lyase, EC 3.5.1.38, 3.5.1.2
   L-Aspartate → NH3 + Fumarate  (cytosol)
   Genes: NZ_AP025943_1_1952
Subsystem: PWY-8419

1. L-arginine carboxy-lyase (agmatine-forming), EC 4.1.1.19
   H+ + L-Arginine → CO2 + Agmatine  (cytosol)
   Genes: NZ_AP025943_1_79
Subsystem: putrescine biosynthesis I

1. L-arginine carboxy-lyase (agmatine-forming), EC 4.1.1.19
   H+ + L-Arginine → CO2 + Agmatine  (cytosol)
   Genes: NZ_AP025943_1_79
Subsystem: spermidine biosynthesis III

1. L-arginine carboxy-lyase (agmatine-forming), EC 4.1.1.19
   H+ + L-Arginine → CO2 + Agmatine  (cytosol)
   Genes: NZ_AP025943_1_79
Subsystem: arginine dependent acid resistance

1. L-arginine carboxy-lyase (agmatine-forming), EC 4.1.1.19
   H+ + L-Arginine → CO2 + Agmatine  (cytosol)
   Genes: NZ_AP025943_1_79
Subsystem: L-arginine degradation III (arginine decarboxylase/agmatinase pathway)

1. acetyl-CoA:L-serine O-acetyltransferase, EC 2.3.1.30
   Acetyl-CoA + L-Serine → CoA + O-Acetyl-L-serine  (cytosol)
   Genes: NZ_AP025943_1_1340
Subsystem: D-cycloserine biosynthesis

1. L-tryptophan indole-lyase (deaminating; pyruvate-forming), EC 4.1.99.1
   H2O + L-Tryptophan → Pyruvate + NH3 + indol  (cytosol)
   Genes: NZ_AP025943_1_2419
2. 2-iminopropanoate deaminase, EC 3.5.99.10
   H2O + 2-iminiopropanoate → Pyruvate + NH3  (cytosol)
Subsystem: L-tryptophan degradation II (via pyruvate)

1. L-Phenylalanine:2-oxoglutarate aminotransferase, EC 2.6.1.1, 2.6.1.57, 2.6.1.27
   2-Oxoglutarate + L-Phenylalanine ⇌ L-Glutamate + Phenylpyruvate  (cytosol)
   Genes: NZ_AP025943_1_152 or NZ_AP025943_1_2164 or NZ_AP025943_1_2500
Subsystem: L-homophenylalanine biosynthesis

1. (R)-Lactate:NAD+ oxidoreductase, EC 1.1.1.28
   NAD + D-Lactate ⇌ H+ + Pyruvate + NADH  (cytosol)
   Genes: NZ_AP025943_1_1049
Subsystem: vancomycin resistance I

1. (R)-Lactate:NAD+ oxidoreductase, EC 1.1.1.28
   NAD + D-Lactate ⇌ H+ + Pyruvate + NADH  (cytosol)
   Genes: NZ_AP025943_1_1049
Subsystem: PWY-8274

1. Acetyl-CoA:carbon-dioxide ligase (ADP-forming), EC 6.4.1.2
   ATP + Acetyl-CoA + H2CO3 → Phosphate + H+ + ADP + Malonyl-CoA  (cytosol)
   Genes: NZ_AP025943_1_1730
Subsystem: jadomycin biosynthesis

1. L-threonine acetaldehyde-lyase (glycine-forming), EC 4.1.2.48, 4.1.2.5
   L-Threonine → Glycine + Acetaldehyde  (cytosol)
2. L-Allothreonine acetaldehyde-lyase, EC 4.1.2.48, 4.1.2.5
   L-Allothreonine ⇌ Glycine + Acetaldehyde  (cytosol)
Subsystem: glycine biosynthesis IV

1. L-threonine acetaldehyde-lyase (glycine-forming), EC 4.1.2.48, 4.1.2.5
   L-Threonine → Glycine + Acetaldehyde  (cytosol)
2. L-Allothreonine acetaldehyde-lyase, EC 4.1.2.48, 4.1.2.5
   L-Allothreonine ⇌ Glycine + Acetaldehyde  (cytosol)
Subsystem: L-threonine degradation IV

1. (R)-Methylmalonyl-CoA CoA-carbonylmutase, EC 5.4.99.2
   L-methylmalonyl-CoA ⇌ Succinyl-CoA  (cytosol)
   Genes: NZ_AP025943_1_2407
2. Methylmalonyl-CoA epimerase, EC 5.1.99.1
   L-methylmalonyl-CoA ⇌ D-methylmalonyl-CoA  (cytosol)
Subsystem: crotonyl-CoA/ethylmalonyl-CoA/hydroxybutyryl-CoA cycle (engineered)

1. sn-Glycerol-3-phosphate:NAD+ 2-oxidoreductase, EC 1.1.1.94
   H+ + NADH + Glycerone-phosphate → NAD + Glycerol-3-phosphate  (cytosol)
   Genes: NZ_AP025943_1_1027
2. sn-Glycerol-3-phosphate:NADP+ 2-oxidoreductase, EC 1.1.1.94
   H+ + NADPH + Glycerone-phosphate → NADP + Glycerol-3-phosphate  (cytosol)
   Genes: NZ_AP025943_1_1027
Subsystem: CDP-diacylglycerol biosynthesis I

1. sn-Glycerol-3-phosphate:NAD+ 2-oxidoreductase, EC 1.1.1.94
   H+ + NADH + Glycerone-phosphate → NAD + Glycerol-3-phosphate  (cytosol)
   Genes: NZ_AP025943_1_1027
2. sn-Glycerol-3-phosphate:NADP+ 2-oxidoreductase, EC 1.1.1.94
   H+ + NADPH + Glycerone-phosphate → NADP + Glycerol-3-phosphate  (cytosol)
   Genes: NZ_AP025943_1_1027
Subsystem: CDP-diacylglycerol biosynthesis III

1. sn-Glycerol-3-phosphate:NAD+ 2-oxidoreductase, EC 1.1.1.94
   H+ + NADH + Glycerone-phosphate → NAD + Glycerol-3-phosphate  (cytosol)
   Genes: NZ_AP025943_1_1027
2. sn-Glycerol-3-phosphate:NADP+ 2-oxidoreductase, EC 1.1.1.94
   H+ + NADPH + Glycerone-phosphate → NADP + Glycerol-3-phosphate  (cytosol)
   Genes: NZ_AP025943_1_1027
Subsystem: CDP-diacylglycerol biosynthesis II

1. GDP-D-mannose:NAD+ 6-oxidoreductase, EC 1.1.1.132
   H2O + 2 NAD + GDP-mannose ⇌ 3 H+ + 2 NADH + GDP-D-mannuronate  (cytosol)
   Genes: NZ_AP025943_1_344
Subsystem: alginate biosynthesis II (bacterial)

1. GDP-mannose 4,6-hydro-lyase (GDP-4-dehydro-6-deoxy-D-mannose-forming), EC 4.2.1.47
   GDP-mannose → H2O + GDP-4-dehydro-D-rhamnose  (cytosol)
   Genes: NZ_AP025943_1_1308
Subsystem: GDP-D-rhamnose biosynthesis

1. GDP-mannose 4,6-hydro-lyase (GDP-4-dehydro-6-deoxy-D-mannose-forming), EC 4.2.1.47
   GDP-mannose → H2O + GDP-4-dehydro-D-rhamnose  (cytosol)
   Genes: NZ_AP025943_1_1308
Subsystem: GDP-6-deoxy-D-talose biosynthesis

1. GDP-mannose 4,6-hydro-lyase (GDP-4-dehydro-6-deoxy-D-mannose-forming), EC 4.2.1.47
   GDP-mannose → H2O + GDP-4-dehydro-D-rhamnose  (cytosol)
   Genes: NZ_AP025943_1_1308
Subsystem: GDP-D-perosamine biosynthesis

1. GDP-mannose 4,6-hydro-lyase (GDP-4-dehydro-6-deoxy-D-mannose-forming), EC 4.2.1.47
   GDP-mannose → H2O + GDP-4-dehydro-D-rhamnose  (cytosol)
   Genes: NZ_AP025943_1_1308
Subsystem: GDP-L-colitose biosynthesis

1. GDP-mannose 4,6-hydro-lyase (GDP-4-dehydro-6-deoxy-D-mannose-forming), EC 4.2.1.47
   GDP-mannose → H2O + GDP-4-dehydro-D-rhamnose  (cytosol)
   Genes: NZ_AP025943_1_1308
Subsystem: GDP-mycosamine biosynthesis

1. GDP-mannose 4,6-hydro-lyase (GDP-4-dehydro-6-deoxy-D-mannose-forming), EC 4.2.1.47
   GDP-mannose → H2O + GDP-4-dehydro-D-rhamnose  (cytosol)
   Genes: NZ_AP025943_1_1308
Subsystem: PWY-8225

1. GDP-mannose 4,6-hydro-lyase (GDP-4-dehydro-6-deoxy-D-mannose-forming), EC 4.2.1.47
   GDP-mannose → H2O + GDP-4-dehydro-D-rhamnose  (cytosol)
   Genes: NZ_AP025943_1_1308
Subsystem: GDP-N-formyl-alpha-D-perosamine biosynthesis

1. L-Cysteine:2-oxoglutarate aminotransferase, EC 2.6.1.1, 2.6.1.57, 2.6.1.27
   2-Oxoglutarate + L-Cysteine ⇌ L-Glutamate + Mercaptopyruvate  (cytosol)
   Genes: NZ_AP025943_1_152 or NZ_AP025943_1_2164 or NZ_AP025943_1_2500
Subsystem: L-cysteine degradation III

1. L-Alanine:3-oxopropanoate aminotransferase, EC 2.6.1.18
   L-Alanine + 3-Oxopropanoate ⇌ Pyruvate + beta-Alanine  (cytosol)
   Genes: NZ_AP025943_1_1378
2. L-Alanine:3-oxopropanoate aminotransferase, EC 2.6.1.18
   L-Alanine + 3-Oxo-2-methylpropanoate ⇌ Pyruvate + L-3-Amino-isobutyrate  (cytosol)
   Genes: NZ_AP025943_1_1378
Subsystem: beta-alanine degradation II

1. L-Alanine:3-oxopropanoate aminotransferase, EC 2.6.1.18
   L-Alanine + 3-Oxopropanoate ⇌ Pyruvate + beta-Alanine  (cytosol)
   Genes: NZ_AP025943_1_1378
2. L-Alanine:3-oxopropanoate aminotransferase, EC 2.6.1.18
   L-Alanine + 3-Oxo-2-methylpropanoate ⇌ Pyruvate + L-3-Amino-isobutyrate  (cytosol)
   Genes: NZ_AP025943_1_1378
Subsystem: beta-alanine biosynthesis II

1. propanoyl-CoA:oxaloacetate C-propanoyltransferase (thioester-hydrolysing, 1-carboxyethyl-forming), EC 2.3.3.5
   H2O + Oxaloacetate + Propionyl-CoA → H+ + CoA + 2-Methylcitrate  (cytosol)
   Genes: NZ_AP025943_1_173
2. (2S,3R)-3-Hydroxybutane-1,2,3-tricarboxylate hydro-lyase, EC 4.2.1.99
   Methylisocitrate ⇌ H2O + cis-2-Methylaconitate  (cytosol)
   Genes: NZ_AP025943_1_898
Subsystem: 2-methylcitrate cycle II

1. propanoyl-CoA:oxaloacetate C-propanoyltransferase (thioester-hydrolysing, 1-carboxyethyl-forming), EC 2.3.3.5
   H2O + Oxaloacetate + Propionyl-CoA → H+ + CoA + 2-Methylcitrate  (cytosol)
   Genes: NZ_AP025943_1_173
2. (2S,3R)-3-Hydroxybutane-1,2,3-tricarboxylate hydro-lyase, EC 4.2.1.99
   Methylisocitrate ⇌ H2O + cis-2-Methylaconitate  (cytosol)
   Genes: NZ_AP025943_1_898
Subsystem: 2-methylcitrate cycle I

1. 5,10-Methylenetetrahydrofolate:glycine hydroxymethyltransferase, EC 2.1.2.1
   H2O + Glycine + 5-10-Methylenetetrahydrofolate ⇌ L-Serine + Tetrahydrofolate  (cytosol)
   Genes: NZ_AP025943_1_111
2. 5,10-methylenetetrahydromethanopterin:glycine hydroxymethyltransferase, EC 2.1.2.1
   L-Serine + H4MPT → H2O + Glycine + 5,10-Methylenetetrahydromethanopterin  (cytosol)
   Genes: NZ_AP025943_1_111 Closed in the default model.
Subsystem: glycine biosynthesis I

1. UMP:diphosphate phospho-alpha-D-ribosyltransferase, EC 2.4.2.9
   Uracil + PRPP → PPi + H+ + UMP  (cytosol)
   Genes: NZ_AP025943_1_1834
Subsystem: pyrimidine nucleobases salvage I

1. chorismate pyruvate-lyase (amino-accepting; anthranilate-forming), EC 4.1.3.27
   NH3 + Chorismate → H2O + H+ + Pyruvate + Anthranilate  (cytosol)
   Genes: NZ_AP025943_1_227
2. Chorismate pyruvate-lyase (amino-accepting), EC 4.1.3.27
   L-Glutamine + Chorismate → H+ + Pyruvate + L-Glutamate + Anthranilate  (cytosol)
   Genes: NZ_AP025943_1_227
Subsystem: 4-hydroxy-2(1H)-quinolone biosynthesis

1. Glycerol:NAD+ oxidoreductase, EC 1.1.1.21
   NAD + Glycerol ⇌ H+ + NADH + D-Glyceraldehyde  (cytosol)
   Genes: NZ_AP025943_1_230 or NZ_AP025943_1_2344 or NZ_AP025943_1_900
Subsystem: ethanol degradation I

1. Glycerol:NAD+ oxidoreductase, EC 1.1.1.21
   NAD + Glycerol ⇌ H+ + NADH + D-Glyceraldehyde  (cytosol)
   Genes: NZ_AP025943_1_230 or NZ_AP025943_1_2344 or NZ_AP025943_1_900
Subsystem: acetylene degradation

1. Glycerol:NAD+ oxidoreductase, EC 1.1.1.21
   NAD + Glycerol ⇌ H+ + NADH + D-Glyceraldehyde  (cytosol)
   Genes: NZ_AP025943_1_230 or NZ_AP025943_1_2344 or NZ_AP025943_1_900
Subsystem: L-tryptophan degradation V (side chain pathway)

1. Glycerol:NAD+ oxidoreductase, EC 1.1.1.21
   NAD + Glycerol ⇌ H+ + NADH + D-Glyceraldehyde  (cytosol)
   Genes: NZ_AP025943_1_230 or NZ_AP025943_1_2344 or NZ_AP025943_1_900
2. pyruvate ferredoxin oxidoreductase, EC 1.2.7.1
   H+ + CO2 + Acetyl-CoA + 2 Reducedferredoxin ⇌ Pyruvate + CoA + 2 Oxidizedferredoxin  (cytosol)
Subsystem: pyruvate fermentation to ethanol III